Generic genome-scale metabolic model of Homo sapiens (QuantitativeBiology/ai-hackathon-humangem): Folate metabolism
Organism: Homo sapiens
64 reactions and 18 genes.

reaction | equation | compartment | EC | gene rule | PMID
5,6,7,8-tetrahydrobiopterin:NAD+ oxidoreductase | dihydrobiopterin + H+ + NADH <-> NAD+ + tetrahydrobiopterin | cytosol | 1.5.1.34 | QDPR | 7317032
dihydrofolate:NAD+ oxidoreductase | folate + NADH <-> dihydrofolate + NAD+ | cytosol | 1.5.1.3 | DHFR2 or DHFR | 15153070, 1631094, 6882460
5,6,7,8-tetrahydrofolate:NAD+ oxidoreductase | dihydrofolate + H+ + NADH <-> NAD+ + THF | cytosol | 1.5.1.3 | DHFR2 or DHFR | 15153070, 1631094, 6882460
formaldehyde to 5,10-methylene-THF conversion | formaldehyde + THF -> 5,10-methylene-THF + H2O | cytosol | - | - | -
5,10-methylenetetrahydrofolate:NADP+ oxidoreductase | 5,10-methenyl-THF + NADPH <-> 5,10-methylene-THF + NADP+ | cytosol | 1.5.1.5 | MTHFD1 | 12937168, 14597174, 15033905, 16171773, 23838, 3053686, 8218174
5-methyltetrahydrofolate:NADP+ oxidoreductase | 5,10-methylene-THF + 2 H+ + NADPH -> 5-methyl-THF + NADP+ | cytosol | 1.5.1.20 | MTHFR | 7920641
5-methyltetrahydrofolate:NAD+ oxidoreductase | 5,10-methylene-THF + 2 H+ + NADH -> 5-methyl-THF + NAD+ | cytosol | 1.5.1.20 | MTHFR | 1119805, 2383427
5,10-methylenetetrahydrofolate:NAD+ oxidoreductase | 5,10-methenyl-THF + NADH <-> 5,10-methylene-THF + NAD+ | cytosol | 1.5.1.5 | MTHFD1 | -
5,6,7,8-tetrahydrofolate:NADP+ oxidoreductase | dihydrofolate + H+ + NADPH <-> NADP+ + THF | cytosol | 1.5.1.3 | DHFR2 or DHFR | 15153070, 16171773, 1631094, 6882460, 962851
Formate:tetrahydrofolate ligase (ADP-forming) | ATP + formate + THF -> 10-formyl-THF + ADP + Pi | cytosol | 3.5.4.9, 6.3.4.3 | MTHFD1 | 12024029, 16171773, 3053686
10-formyltetrahydrofolate:NADP+ oxidoreductase | 10-formyl-THF + H2O + NADP+ -> CO2 + H+ + NADPH + THF | cytosol | 1.5.1.6 | ALDH1L2 or ALDH1L1 | 10204077, 12065246, 2733692, 3196754
folylpolyglutamate synthase (glutamate) | 4 ATP + 4 glutamate + THF -> 4 ADP + 4 H+ + pentaglutamyl-folate(THF) + 4 Pi | cytosol | 6.3.2.17 | FPGS | -
folylpolyglutamate synthase (glutamate) | ATP + glutamate + pentaglutamyl-folate(THF) -> ADP + H+ + hexaglutamyl-folate(THF) + Pi | cytosol | 6.3.2.17 | FPGS | -
folylpolyglutamate synthase (glutamate) | ATP + glutamate + hexaglutamyl-folate(THF) -> ADP + H+ + heptaglutamyl-folate(THF) + Pi | cytosol | 6.3.2.17 | FPGS | -
5,10-Methenyltetrahydrofolate 5-hydrolase (decyclizing) | 10-formyl-THF + H+ <-> 5,10-methenyl-THF + H2O | cytosol | 3.5.4.9 | MTHFD1 | 12937168, 16171773, 3053686
5-Formiminotetrahydrofolate ammonia-lyase (cyclizing) | 5,10-methenyl-THF + NH3 <-> 5-formiminotetrahydrofolate + H+ | cytosol | 4.3.1.4 | FTCD | 10673422, 10773664, 14697341, 15272307, 7050870
10-Formyltetrahydrofolate:L-glutamate ligase (ADP-forming) | 10-formyl-THF + 4 ATP + 4 glutamate -> 10-formyl-THF-glu(5) + 4 ADP + 4 H+ + 4 Pi | cytosol | 6.3.2.17 | FPGS | -
folylpolyglutamate synthase (10-formyl-THF-glu(5)) | 10-formyl-THF-glu(5) + ATP + glutamate -> 10-formyl-THF-glu(6) + ADP + H+ + Pi | cytosol | 6.3.2.17 | FPGS | -
folylpolyglutamate synthase (10-formyl-THF-glu(6)) | 10-formyl-THF-glu(6) + ATP + glutamate -> 10-formyl-THF-glu(7) + ADP + H+ + Pi | cytosol | 6.3.2.17 | FPGS | -
dihydrofolate:NADP+ oxidoreductase | folate + NADPH <-> dihydrofolate + NADP+ | cytosol | 1.5.1.3 | DHFR2 or DHFR | 15153070, 16171773, 1631094, 4396284, 6882460, 962851
folylpolyglutamate synthase (dihydrofolate) | 4 ATP + dihydrofolate + 4 glutamate -> 4 ADP + 4 H+ + pentaglutamyl-folate(DHF) + 4 Pi | cytosol | 6.3.2.17 | FPGS | -
folylpolyglutamate synthase (glutamate) | ATP + glutamate + pentaglutamyl-folate(DHF) -> ADP + H+ + hexaglutamyl-folate(DHF) + Pi | cytosol | 6.3.2.17 | FPGS | -
folylpolyglutamate synthase (glutamate) | ATP + glutamate + hexaglutamyl-folate(DHF) -> ADP + H+ + heptaglutamyl-folate(DHF) + Pi | cytosol | 6.3.2.17 | FPGS | -
dihydrofolate:NADP+ oxidoreductase | folate + NADPH -> dihydrofolate + NADP+ | mitochondria | 1.5.1.3 | DHFR2 or DHFR | 15153070, 16171773, 1631094, 4396284, 6882460, 962851
5,6,7,8-tetrahydrofolate:NADP+ oxidoreductase | dihydrofolate + H+ + NADPH <-> NADP+ + THF | mitochondria | 1.5.1.3 | DHFR2 or DHFR | 15153070, 16171773, 1631094, 6882460, 962851
Formate:tetrahydrofolate ligase (ADP-forming) | ATP + formate + THF -> 10-formyl-THF + ADP + Pi | mitochondria | 3.5.4.9, 6.3.4.3 | MTHFD2 or MTHFD1L or MTHFD2L | 12024029, 16171773, 3053686
5,10-Methenyltetrahydrofolate 5-hydrolase (decyclizing) | 10-formyl-THF + H+ <-> 5,10-methenyl-THF + H2O | mitochondria | 3.5.4.9 | MTHFD2 or MTHFD1L or MTHFD2L | 12937168, 16171773, 3053686
5,10-methylenetetrahydrofolate:NAD+ oxidoreductase | 5,10-methenyl-THF + NADH <-> 5,10-methylene-THF + NAD+ | mitochondria | 1.5.1.15 | MTHFD2 or MTHFD2L | 12024029, 1392622, 16171773, 3258307, 8218174
5,10-methylenetetrahydrofolate:NADP+ oxidoreductase | 5,10-methenyl-THF + NADPH <-> 5,10-methylene-THF + NADP+ | mitochondria | 1.5.1.5 | MTHFD2 or MTHFD1 or MTHFD1L | 12937168, 14597174, 15033905, 16171773, 23838, 3053686, 8218174
serine hydroxymethyltransferase (5,10-methenyl-THF) | 5,10-methenyl-THF + H2O -> 5-formyl-THF + H+ | mitochondria | 2.1.2.10 | SHMT2 | 11087421
5-Formyltetrahydrofolate cyclo-ligase (ADP-forming) | 5-formyl-THF + ATP -> 5,10-methenyl-THF + ADP + Pi | mitochondria | 6.3.3.2 | MTHFS | 12207015, 12764149, 8522195
10-Formyltetrahydrofolate:L-glutamate ligase (ADP-forming) | 10-formyl-THF + 4 ATP + 4 glutamate -> 10-formyl-THF-glu(5) + 4 ADP + 4 H+ + 4 Pi | mitochondria | 6.3.2.17 | FPGS | -
folylpolyglutamate synthase (10-formyl-THF-glu(5)) | 10-formyl-THF-glu(5) + ATP + glutamate -> 10-formyl-THF-glu(6) + ADP + H+ + Pi | mitochondria | 6.3.2.17 | FPGS | -
folylpolyglutamate synthase (10-formyl-THF-glu(6)) | 10-formyl-THF-glu(6) + ATP + glutamate -> 10-formyl-THF-glu(7) + ADP + H+ + Pi | mitochondria | 6.3.2.17 | FPGS | -
folylpolyglutamate synthase (glutamate) | 4 ATP + 4 glutamate + THF -> 4 ADP + 4 H+ + pentaglutamyl-folate(THF) + 4 Pi | mitochondria | 6.3.2.17 | FPGS | -
folylpolyglutamate synthase (glutamate) | ATP + glutamate + pentaglutamyl-folate(THF) -> ADP + H+ + hexaglutamyl-folate(THF) + Pi | mitochondria | 6.3.2.17 | FPGS | -
folylpolyglutamate synthase (glutamate) | ATP + glutamate + hexaglutamyl-folate(THF) -> ADP + H+ + heptaglutamyl-folate(THF) + Pi | mitochondria | 6.3.2.17 | FPGS | -
folylpolyglutamate synthase (dihydrofolate) | 4 ATP + dihydrofolate + 4 glutamate -> 4 ADP + 4 H+ + pentaglutamyl-folate(DHF) + 4 Pi | mitochondria | 6.3.2.17 | FPGS | -
folylpolyglutamate synthase (glutamate) | ATP + glutamate + pentaglutamyl-folate(DHF) -> ADP + H+ + hexaglutamyl-folate(DHF) + Pi | mitochondria | 6.3.2.17 | FPGS | -
folylpolyglutamate synthase (glutamate) | ATP + glutamate + hexaglutamyl-folate(DHF) -> ADP + H+ + heptaglutamyl-folate(DHF) + Pi | mitochondria | 6.3.2.17 | FPGS | -
GTP 3',8-cyclase [(8S)-3',8-cyclo-7,8-dihydroguanosine 5'-triphosphate-forming] | GTP + H2O -> cPMP + PPi | cytosol | 4.1.99.22, 4.6.1.17 | MOCS1 | -
molybdenum cofactor synthesis (cPMP) | cPMP + 7 H+ + 8 NADPH + 2 PAPS -> 8 H2O + molybdopterin + 8 NADP+ + 2 PAP | cytosol | 2.8.1.12 | MOCS2 | -
ATP:molybdopterin adenylyltransferase | ATP + H+ + molybdopterin -> adenylated molybdopterin + PPi | cytosol | 2.7.7.75 | GPHN | -
gamma-glutamyl hydrolase (10-formyl-THF-glu(7)) | 10-formyl-THF-glu(7) + H2O -> 10-formyl-THF-glu(6) + glutamate | extracellular | 3.4.19.9 | GGH | -
gamma-glutamyl hydrolase (10-formyl-THF-glu(6)) | 10-formyl-THF-glu(6) + H2O -> 10-formyl-THF-glu(5) + glutamate | extracellular | 3.4.19.9 | GGH | -
gamma-glutamyl hydrolase (10-formyl-THF-glu(5)) | 10-formyl-THF-glu(5) + 4 H2O -> 10-formyl-THF + 4 glutamate | extracellular | 3.4.19.9 | GGH | -
gamma-glutamyl hydrolase (10-formyl-THF-glu(7)) | 10-formyl-THF-glu(7) + H2O -> 10-formyl-THF-glu(6) + glutamate | lysosome | 3.4.19.9 | GGH | -
gamma-glutamyl hydrolase (10-formyl-THF-glu(6)) | 10-formyl-THF-glu(6) + H2O -> 10-formyl-THF-glu(5) + glutamate | lysosome | 3.4.19.9 | GGH | -
gamma-glutamyl hydrolase (10-formyl-THF-glu(5)) | 10-formyl-THF-glu(5) + 4 H2O -> 10-formyl-THF + 4 glutamate | lysosome | 3.4.19.9 | GGH | -
gamma-glutamyl hydrolase (heptaglutamyl-folate(DHF)) | H2O + heptaglutamyl-folate(DHF) -> glutamate + hexaglutamyl-folate(DHF) | extracellular | 3.4.19.9 | GGH | -
gamma-glutamyl hydrolase (hexaglutamyl-folate(DHF)) | H2O + hexaglutamyl-folate(DHF) -> glutamate + pentaglutamyl-folate(DHF) | extracellular | 3.4.19.9 | GGH | -
gamma-glutamyl hydrolase (pentaglutamyl-folate(DHF)) | 4 H2O + pentaglutamyl-folate(DHF) -> dihydrofolate + 4 glutamate | extracellular | 3.4.19.9 | GGH | -
gamma-glutamyl hydrolase (heptaglutamyl-folate(DHF)) | H2O + heptaglutamyl-folate(DHF) -> glutamate + hexaglutamyl-folate(DHF) | lysosome | 3.4.19.9 | GGH | -
gamma-glutamyl hydrolase (hexaglutamyl-folate(DHF)) | H2O + hexaglutamyl-folate(DHF) -> glutamate + pentaglutamyl-folate(DHF) | lysosome | 3.4.19.9 | GGH | -
gamma-glutamyl hydrolase (pentaglutamyl-folate(DHF)) | 4 H2O + pentaglutamyl-folate(DHF) -> dihydrofolate + 4 glutamate | lysosome | 3.4.19.9 | GGH | -
gamma-glutamyl hydrolase (heptaglutamyl-folate(THF)) | H2O + heptaglutamyl-folate(THF) -> glutamate + hexaglutamyl-folate(THF) | extracellular | 3.4.19.9 | GGH | -
gamma-glutamyl hydrolase (hexaglutamyl-folate(THF)) | H2O + hexaglutamyl-folate(THF) -> glutamate + pentaglutamyl-folate(THF) | extracellular | 3.4.19.9 | GGH | -
tetrahydropteroyl-poly-gamma-glutamate gamma-glutamylhydrolase | 4 H2O + pentaglutamyl-folate(THF) -> 4 glutamate + THF | extracellular | 3.4.19.9 | GGH | -
gamma-glutamyl hydrolase (heptaglutamyl-folate(THF)) | H2O + heptaglutamyl-folate(THF) -> glutamate + hexaglutamyl-folate(THF) | lysosome | 3.4.19.9 | GGH | -
gamma-glutamyl hydrolase (hexaglutamyl-folate(THF)) | H2O + hexaglutamyl-folate(THF) -> glutamate + pentaglutamyl-folate(THF) | lysosome | 3.4.19.9 | GGH | -
tetrahydropteroyl-poly-gamma-glutamate gamma-glutamylhydrolase | 4 H2O + pentaglutamyl-folate(THF) -> 4 glutamate + THF | lysosome | 3.4.19.9 | GGH | -
5-Formyltetrahydrofolate cyclo-ligase (ADP-forming) | 5-formyl-THF + ATP -> 5,10-methenyl-THF + ADP + Pi | cytosol | 6.3.3.2 | MTHFS | -
formate:NAD+ oxidoreductase | formate + NAD+ -> CO2 + NADH | cytosol | 1.5.1.6 | ALDH1L2 or ALDH1L1 | -
5-Formyltetrahydrofolate:L-glutamate N-formiminotransferase | 5-formyl-THF + glutamate -> H+ + THF + N-formyl-L-glutamate | cytosol | 2.1.2.5 | FTCD | -